E. coli iJR904 (bioasp/meneco-pp): Transport, Inner Membrane (part 2 of 2)
Organism: an organism or community that the file does not name
239 reactions.
The model file names no subsystems; reactions are grouped by the subsystem or pathway that their identifiers have in BiGG, VMH, KEGG or MetaCyc, so a group may be only a fragment of its pathway.

127. Guanosine transport in via proton symport (periplasm) (GSNt2pp)
   Guanosine [periplasm] + H+ [periplasm] => H+ [cytosol] + Guanosine [cytosol]

128. Hydrogen transport diffusion (periplasm) (H2tpp)
   Hydrogen [periplasm] <=> Hydrogen [cytosol]

129. Hexanoate transport via proton symport, reversible (periplasm) (HEXt2rpp)
   H+ [periplasm] + Hexanoate (n-C6:0) [periplasm] <=> Hexanoate (n-C6:0) [cytosol] + H+ [cytosol]

130. L-histidine reversible transport via proton symport (periplasm) (HISt2rpp)
   H+ [periplasm] + his-L [periplasm] <=> H+ [cytosol] + his-L [cytosol]

131. 3-(3-hydroxyphenyl)propionate transport via proton symport, reversible (periplasm) (HPPPNt2rpp)
   3-(3-hydroxy-phenyl)propionate [periplasm] + H+ [periplasm] <=> H+ [cytosol] + 3-(3-hydroxy-phenyl)propionate [cytosol]

132. Hypoxanthine transport (periplasm) (HYXNtpp)
   Hypoxanthine [periplasm] <=> Hypoxanthine [cytosol]

133. L-idonate transport via proton symport, reversible (periplasm) (IDONt2rpp), EC 3.6.3
   H+ [periplasm] + idon-L [periplasm] <=> idon-L [cytosol] + H+ [cytosol]

134. L-isoleucine transport via ABC system (periplasm) (ILEabcpp)
   ATP C10H12N5O13P3 [cytosol] + H2O [cytosol] + ile-L [periplasm] => ADP C10H12N5O10P2 [cytosol] + H+ [cytosol] + Phosphate [cytosol] + ile-L [cytosol]

135. L-isoleucine reversible transport via proton symport (periplasm) (ILEt2rpp)
   H+ [periplasm] + ile-L [periplasm] <=> H+ [cytosol] + ile-L [cytosol]

136. Na+/myo-inositol symporter (periplasm) (INOSTt4pp)
   Myo-Inositol [periplasm] + Sodium [periplasm] => Sodium [cytosol] + Myo-Inositol [cytosol]

137. Inosine transport in via proton symport (periplasm) (INSt2pp)
   H+ [periplasm] + Inosine [periplasm] => H+ [cytosol] + Inosine [cytosol]

138. Isethionate transport via ABC system (periplasm) (ISETACabcpp)
   ATP C10H12N5O13P3 [cytosol] + H2O [cytosol] + Isethionic acid [periplasm] => ADP C10H12N5O10P2 [cytosol] + H+ [cytosol] + Isethionic acid [cytosol] + Phosphate [cytosol]

139. KDO(2)-lipid IV A transport via ABC system (periplasm) (K2L4Aabcpp)
   ATP C10H12N5O13P3 [cytosol] + H2O [cytosol] + KDO(2)-lipid IV(A) [cytosol] => ADP C10H12N5O10P2 [cytosol] + H+ [cytosol] + Phosphate [cytosol] + KDO(2)-lipid IV(A) [periplasm]

140. L-Lyxose transport via proton symport (periplasm) (LYXt2pp)
   H+ [periplasm] + lyx-L [periplasm] => H+ [cytosol] + lyx-L [cytosol]

141. L-lactate reversible transport via proton symport (periplasm) (L_LACt2rpp)
   H+ [periplasm] + lac-L [periplasm] <=> H+ [cytosol] + lac-L [cytosol]

142. D-Malate transport via proton symport (2 H) (periplasm) (MALDt2_2pp)
   2 H+ [periplasm] + mal-D [periplasm] => 2 H+ [cytosol] + mal-D [cytosol]

143. Maltohexaose transport via ABC system (periplasm) (MALTHXabcpp)
   ATP C10H12N5O13P3 [cytosol] + H2O [cytosol] + Maltohexaose [periplasm] => Maltohexaose [cytosol] + ADP C10H12N5O10P2 [cytosol] + H+ [cytosol] + Phosphate [cytosol]

144. Maltopentaose transport via ABC system (periplasm) (MALTPTabcpp)
   ATP C10H12N5O13P3 [cytosol] + H2O [cytosol] + Maltopentaose [periplasm] => ADP C10H12N5O10P2 [cytosol] + H+ [cytosol] + Phosphate [cytosol] + Maltopentaose [cytosol]

145. Maltotriose transport via ABC system (periplasm) (MALTTRabcpp), EC 3.6.3
   ATP C10H12N5O13P3 [cytosol] + H2O [cytosol] + Maltotriose C18H32O16 [periplasm] => ADP C10H12N5O10P2 [cytosol] + Maltotriose C18H32O16 [cytosol] + H+ [cytosol] + Phosphate [cytosol]

146. Maltotetraose transport via ABC system (periplasm) (MALTTTRabcpp), EC 3.6.3
   ATP C10H12N5O13P3 [cytosol] + H2O [cytosol] + Maltotetraose [periplasm] => ADP C10H12N5O10P2 [cytosol] + H+ [cytosol] + Maltotetraose [cytosol] + Phosphate [cytosol]

147. Maltose transport via ABC system (periplasm) (MALTabcpp), EC 3.6.3.19
   ATP C10H12N5O13P3 [cytosol] + H2O [cytosol] + Maltose C12H22O11 [periplasm] => ADP C10H12N5O10P2 [cytosol] + H+ [cytosol] + Phosphate [cytosol] + Maltose C12H22O11 [cytosol]

148. Maltose transport via PEP:Pyr PTS (periplasm) (MALTptspp)
   Maltose C12H22O11 [periplasm] + Phosphoenolpyruvate [cytosol] => Pyruvate [cytosol] + Maltose 6'-phosphate [cytosol]

149. Malate transport via proton symport (2 H) (periplasm) (MALt2_2pp)
   2 H+ [periplasm] + mal-L [periplasm] => 2 H+ [cytosol] + mal-L [cytosol]

150. Malate transport via proton symport (3 H) (periplasm) (MALt2_3pp)
   3 H+ [periplasm] + mal-L [periplasm] => 3 H+ [cytosol] + mal-L [cytosol]

151. 2-O-alpha-mannosyl-D-glycerate transport via PEP:Pyr PTS (periplasm) (MANGLYCptspp)
   2(alpha-D-Mannosyl)-D-glycerate [periplasm] + Phosphoenolpyruvate [cytosol] => Pyruvate [cytosol] + 2(alpha-D-Mannosyl-6-phosphate)-D-glycerate [cytosol]

152. D-mannose transport via PEP:Pyr PTS (periplasm) (MANptspp)
   D-Mannose [periplasm] + Phosphoenolpyruvate [cytosol] => Pyruvate [cytosol] + D-Mannose 6-phosphate [cytosol]

153. D-methionine transport via ABC system (periplasm) (METDabcpp)
   ATP C10H12N5O13P3 [cytosol] + H2O [cytosol] + met-D [periplasm] => ADP C10H12N5O10P2 [cytosol] + H+ [cytosol] + Phosphate [cytosol] + met-D [cytosol]

154. L-methionine S-oxide transport via ABC system (periplasm) (METSOX1abcpp)
   ATP C10H12N5O13P3 [cytosol] + H2O [cytosol] + metsox-S-L [periplasm] => ADP C10H12N5O10P2 [cytosol] + H+ [cytosol] + metsox-S-L [cytosol] + Phosphate [cytosol]

155. L-methionine R-oxide transport via ABC system (periplasm) (METSOX2abcpp)
   ATP C10H12N5O13P3 [cytosol] + H2O [cytosol] + metsox-R-L [periplasm] => metsox-R-L [cytosol] + ADP C10H12N5O10P2 [cytosol] + H+ [cytosol] + Phosphate [cytosol]

156. S-methylmethionine permease (periplasm) (MMETt2pp)
   H+ [periplasm] + S-Methyl-L-methionine [periplasm] => H+ [cytosol] + S-Methyl-L-methionine [cytosol]

157. Mannitol transport via PEP:Pyr PTS (periplasm) (MNLptspp)
   D-Mannitol [periplasm] + Phosphoenolpyruvate [cytosol] => Pyruvate [cytosol] + D-Mannitol 1-phosphate [cytosol]

158. Methanesulfonate transport via ABC system (periplasm) (MSO3abcpp)
   ATP C10H12N5O13P3 [cytosol] + H2O [cytosol] + Methanesulfonate [periplasm] => Methanesulfonate [cytosol] + ADP C10H12N5O10P2 [cytosol] + H+ [cytosol] + Phosphate [cytosol]

159. Nicotinic acid uptake (periplasm) (NACtpp)
   Nicotinate [periplasm] => Nicotinate [cytosol]

160. NMN permease (periplasm) (NMNPtpp)
   NMN C11H14N2O8P [periplasm] => NMN C11H14N2O8P [cytosol]

161. NMN transport via NMN glycohydrolase (periplasm) (NMNt7pp), EC 3.2.2.14
   H2O [cytosol] + NMN C11H14N2O8P [periplasm] => H+ [cytosol] + Alpha-D-Ribose 5-phosphate [cytosol] + Nicotinamide [cytosol]

162. Orotate transport via proton symport (2 H) (periplasm) (OROTt2_2pp)
   2 H+ [periplasm] + Orotate C5H3N2O4 [periplasm] => 2 H+ [cytosol] + Orotate C5H3N2O4 [cytosol]

163. Phosphatidate transport via ABC system (n-C14:0, periplasm) (PA140abcpp)
   ATP C10H12N5O13P3 [cytosol] + H2O [cytosol] + 1,2-ditetradecanoyl-sn-glycerol 3-phosphate [cytosol] => 1,2-ditetradecanoyl-sn-glycerol 3-phosphate [periplasm] + ADP C10H12N5O10P2 [cytosol] + H+ [cytosol] + Phosphate [cytosol]

164. Phosphatidate transport via ABC system (n-C14:1, periplasm) (PA141abcpp)
   ATP C10H12N5O13P3 [cytosol] + H2O [cytosol] + 1,2-ditetradec-7-enoyl-sn-glycerol 3-phosphate [cytosol] => ADP C10H12N5O10P2 [cytosol] + H+ [cytosol] + 1,2-ditetradec-7-enoyl-sn-glycerol 3-phosphate [periplasm] + Phosphate [cytosol]

165. Phosphatidate transport via ABC system (n-C18:0, periplasm) (PA180abcpp)
   ATP C10H12N5O13P3 [cytosol] + H2O [cytosol] + 1,2-dioctadecanoyl-sn-glycerol 3-phosphate [cytosol] => ADP C10H12N5O10P2 [cytosol] + H+ [cytosol] + 1,2-dioctadecanoyl-sn-glycerol 3-phosphate [periplasm] + Phosphate [cytosol]

166. Phosphatidate transport via ABC system (n-C18:1, periplasm) (PA181abcpp)
   ATP C10H12N5O13P3 [cytosol] + H2O [cytosol] + 1,2-dioctadec-11-enoyl-sn-glycerol 3-phosphate [cytosol] => ADP C10H12N5O10P2 [cytosol] + H+ [cytosol] + 1,2-dioctadec-11-enoyl-sn-glycerol 3-phosphate [periplasm] + Phosphate [cytosol]

167. Phenylacetaldehyde reversible transport via proton symport (periplasm) (PACALDt2rpp)
   H+ [periplasm] + Phenylacetaldehyde [periplasm] <=> H+ [cytosol] + Phenylacetaldehyde [cytosol]

168. Phosphatidylethanolamine transport via ABC system (n-C12:0, periplasm) (PE120abcpp)
   ATP C10H12N5O13P3 [cytosol] + H2O [cytosol] + Phosphatidylethanolamine (didodecanoyl, n-C12:0) [cytosol] => ADP C10H12N5O10P2 [cytosol] + H+ [cytosol] + Phosphate [cytosol] + Phosphatidylethanolamine (didodecanoyl, n-C12:0) [periplasm]

169. Phosphatidylethanolamine transport via ABC system (n-C14:1, periplasm) (PE141abcpp)
   ATP C10H12N5O13P3 [cytosol] + H2O [cytosol] + Phosphatidylethanolamine (ditetradec-7-enoyl, n-C14:1) [cytosol] => ADP C10H12N5O10P2 [cytosol] + H+ [cytosol] + Phosphate [cytosol] + Phosphatidylethanolamine (ditetradec-7-enoyl, n-C14:1) [periplasm]

170. Phosphatidylethanolamine transport via ABC system (n-C16:0, periplasm) (PE160abcpp)
   ATP C10H12N5O13P3 [cytosol] + H2O [cytosol] + Phosphatidylethanolamine (dihexadecanoyl, n-C16:0) [cytosol] => ADP C10H12N5O10P2 [cytosol] + H+ [cytosol] + Phosphate [cytosol] + Phosphatidylethanolamine (dihexadecanoyl, n-C16:0) [periplasm]

171. Phosphatidylethanolamine transport via ABC system (n-C16:1, periplasm) (PE161abcpp)
   ATP C10H12N5O13P3 [cytosol] + H2O [cytosol] + Phosphatidylethanolamine (dihexadec-9enoyl, n-C16:1) [cytosol] => ADP C10H12N5O10P2 [cytosol] + H+ [cytosol] + Phosphate [cytosol] + Phosphatidylethanolamine (dihexadec-9enoyl, n-C16:1) [periplasm]

172. Phosphatidylethanolamine transport via ABC system (n-C18:0, periplasm) (PE180abcpp)
   ATP C10H12N5O13P3 [cytosol] + H2O [cytosol] + Phosphatidylethanolamine (dioctadecanoyl, n-C18:0) [cytosol] => Phosphatidylethanolamine (dioctadecanoyl, n-C18:0) [periplasm] + ADP C10H12N5O10P2 [cytosol] + H+ [cytosol] + Phosphate [cytosol]

173. Phosphatidylethanolamine transport via ABC system (n-C18:1, periplasm) (PE181abcpp)
   ATP C10H12N5O13P3 [cytosol] + H2O [cytosol] + Phosphatidylethanolamine (dioctadec-11-enoyl, n-C18:1) [cytosol] => ADP C10H12N5O10P2 [cytosol] + H+ [cytosol] + Phosphatidylethanolamine (dioctadec-11-enoyl, n-C18:1) [periplasm] + Phosphate [cytosol]

174. Phosphatidylglycerol transport via ABC system (n-C12:0, periplasm) (PG120abcpp)
   ATP C10H12N5O13P3 [cytosol] + H2O [cytosol] + Phosphatidylglycerol (didodecanoyl, n-C12:0) [cytosol] => ADP C10H12N5O10P2 [cytosol] + H+ [cytosol] + Phosphatidylglycerol (didodecanoyl, n-C12:0) [periplasm] + Phosphate [cytosol]

175. Phosphatidylglycerol transport via ABC system (n-C14:0, periplasm) (PG140abcpp)
   ATP C10H12N5O13P3 [cytosol] + H2O [cytosol] + Phosphatidylglycerol (ditetradecanoyl, n-C14:0) [cytosol] => Phosphatidylglycerol (ditetradecanoyl, n-C14:0) [periplasm] + ADP C10H12N5O10P2 [cytosol] + H+ [cytosol] + Phosphate [cytosol]

176. Phosphatidylglycerol transport via ABC system (n-C14:1, periplasm) (PG141abcpp)
   ATP C10H12N5O13P3 [cytosol] + H2O [cytosol] + Phosphatidylglycerol (ditetradec-7-enoyl, n-C14:1) [cytosol] => ADP C10H12N5O10P2 [cytosol] + Phosphatidylglycerol (ditetradec-7-enoyl, n-C14:1) [periplasm] + H+ [cytosol] + Phosphate [cytosol]

177. Phosphatidylglycerol transport via ABC system (n-C16:0, periplasm) (PG160abcpp)
   ATP C10H12N5O13P3 [cytosol] + H2O [cytosol] + Phosphatidylglycerol (dihexadecanoyl, n-C16:0) [cytosol] => ADP C10H12N5O10P2 [cytosol] + H+ [cytosol] + Phosphate [cytosol] + Phosphatidylglycerol (dihexadecanoyl, n-C16:0) [periplasm]

178. Phosphatidylglycerol transport via ABC system (n-C16:1, periplasm) (PG161abcpp)
   ATP C10H12N5O13P3 [cytosol] + H2O [cytosol] + Phosphatidylglycerol (dihexadec-9-enoyl, n-C16:1) [cytosol] => Phosphatidylglycerol (dihexadec-9-enoyl, n-C16:1) [periplasm] + ADP C10H12N5O10P2 [cytosol] + H+ [cytosol] + Phosphate [cytosol]

179. Phosphatidylglycerol transport via ABC system (n-C18:0, periplasm) (PG180abcpp)
   ATP C10H12N5O13P3 [cytosol] + H2O [cytosol] + Phosphatidylglycerol (dioctadecanoyl, n-C18:0) [cytosol] => ADP C10H12N5O10P2 [cytosol] + H+ [cytosol] + Phosphatidylglycerol (dioctadecanoyl, n-C18:0) [periplasm] + Phosphate [cytosol]

180. Phosphatidylglycerol transport via ABC system (n-C18:1, periplasm) (PG181abcpp)
   ATP C10H12N5O13P3 [cytosol] + H2O [cytosol] + Phosphatidylglycerol (dioctadec-11-enoyl, n-C18:1) [cytosol] => ADP C10H12N5O10P2 [cytosol] + Phosphatidylglycerol (dioctadec-11-enoyl, n-C18:1) [periplasm] + H+ [cytosol] + Phosphate [cytosol]

181. Phosphatidylglycerophosphate transport via ABC system (n-C14:0, periplasm) (PGP140abcpp)
   ATP C10H12N5O13P3 [cytosol] + H2O [cytosol] + Phosphatidylglycerophosphate (ditetradecanoyl, n-C14:0) [cytosol] => ADP C10H12N5O10P2 [cytosol] + H+ [cytosol] + Phosphatidylglycerophosphate (ditetradecanoyl, n-C14:0) [periplasm] + Phosphate [cytosol]

182. Phosphatidylglycerophosphate transport via ABC system (n-C14:1, periplasm) (PGP141abcpp)
   ATP C10H12N5O13P3 [cytosol] + H2O [cytosol] + Phosphatidylglycerophosphate (ditetradec-7-enoyl, n-C14:1) [cytosol] => Phosphatidylglycerophosphate (ditetradec-7-enoyl, n-C14:1) [periplasm] + ADP C10H12N5O10P2 [cytosol] + H+ [cytosol] + Phosphate [cytosol]

183. Phosphatidylglycerophosphate transport via ABC system (n-C16:0, periplasm) (PGP160abcpp)
   ATP C10H12N5O13P3 [cytosol] + H2O [cytosol] + Phosphatidylglycerophosphate (dihexadecanoyl, n-C16:0) [cytosol] => ADP C10H12N5O10P2 [cytosol] + Phosphatidylglycerophosphate (dihexadecanoyl, n-C16:0) [periplasm] + H+ [cytosol] + Phosphate [cytosol]

184. Phosphatidylglycerophosphate transport via ABC system (n-C18:0, periplasm) (PGP180abcpp)
   ATP C10H12N5O13P3 [cytosol] + H2O [cytosol] + Phosphatidylglycerophosphate (dioctadecanoyl, n-C18:0) [cytosol] => ADP C10H12N5O10P2 [cytosol] + Phosphatidylglycerophosphate (dioctadecanoyl, n-C18:0) [periplasm] + H+ [cytosol] + Phosphate [cytosol]

185. Phosphatidylglycerophosphate transport via ABC system (n-C18:1, periplasm) (PGP181abcpp)
   ATP C10H12N5O13P3 [cytosol] + H2O [cytosol] + Phosphatidylglycerophosphate (dioctadec-11-enoyl, n-C18:1) [cytosol] => ADP C10H12N5O10P2 [cytosol] + H+ [cytosol] + Phosphatidylglycerophosphate (dioctadec-11-enoyl, n-C18:1) [periplasm] + Phosphate [cytosol]

186. Protoheme transport via ABC system (periplasm) (PHEMEabcpp), EC 3.6.3.41
   ATP C10H12N5O13P3 [cytosol] + H2O [cytosol] + Protoheme C34H30FeN4O4 [cytosol] => ADP C10H12N5O10P2 [cytosol] + H+ [cytosol] + Protoheme C34H30FeN4O4 [periplasm] + Phosphate [cytosol]

187. L-phenylalanine reversible transport via proton symport (periplasm) (PHEt2rpp)
   H+ [periplasm] + phe-L [periplasm] <=> H+ [cytosol] + phe-L [cytosol]

188. Pantothenate sodium symporter (periplasm) (PNTOt4pp)
   Sodium [periplasm] + (R)-Pantothenate [periplasm] => Sodium [cytosol] + (R)-Pantothenate [cytosol]

189. 3-phenylpropionate transport via proton symport, reversible (periplasm) (PPPNt2rpp)
   H+ [periplasm] + Phenylpropanoate [periplasm] <=> H+ [cytosol] + Phenylpropanoate [cytosol]

190. L-Prolinylglycine (Pro-Gly) transport via ABC system (periplasm) (PROGLYabcpp)
   ATP C10H12N5O13P3 [cytosol] + H2O [cytosol] + L-Prolinylglycine [periplasm] => ADP C10H12N5O10P2 [cytosol] + H+ [cytosol] + Phosphate [cytosol] + L-Prolinylglycine [cytosol]

191. L-proline reversible transport via proton symport (periplasm) (PROt2rpp)
   H+ [periplasm] + pro-L [periplasm] <=> pro-L [cytosol] + H+ [cytosol]

192. Na+/Proline-L symporter (periplasm) (PROt4pp)
   Sodium [periplasm] + pro-L [periplasm] => pro-L [cytosol] + Sodium [cytosol]

193. Psicoselysine transport via proton symport (periplasm) (PSCLYSt2pp)
   H+ [periplasm] + Psicoselysine [periplasm] => Psicoselysine [cytosol] + H+ [cytosol]

194. Putrescine/ornithine antiporter (periplasm) (PTRCORNt7pp)
   Ornithine [cytosol] + Putrescine [periplasm] <=> Putrescine [cytosol] + Ornithine [periplasm]

195. Putrescine transport via ABC system (periplasm) (PTRCabcpp), EC 3.6.3.31
   ATP C10H12N5O13P3 [cytosol] + H2O [cytosol] + Putrescine [periplasm] => Putrescine [cytosol] + ADP C10H12N5O10P2 [cytosol] + H+ [cytosol] + Phosphate [cytosol]

196. D-sorbitol transport via PEP:Pyr PTS (periplasm) (SBTptspp)
   Phosphoenolpyruvate [cytosol] + sbt-D [periplasm] => D-Sorbitol 6-phosphate [cytosol] + Pyruvate [cytosol]

197. L-serine reversible transport via proton symport (periplasm) (SERt2rpp)
   H+ [periplasm] + ser-L [periplasm] <=> H+ [cytosol] + ser-L [cytosol]

198. L-serine via sodium symport (periplasm) (SERt4pp)
   Sodium [periplasm] + ser-L [periplasm] => Sodium [cytosol] + ser-L [cytosol]

199. Sucrose transport via PEP:Pyr  (periplasm) (SUCptspp)
   Phosphoenolpyruvate [cytosol] + Sucrose C12H22O11 [periplasm] => Pyruvate [cytosol] + Sucrose 6-phosphate [cytosol]

200. Sulfoacetate transport via ABC system (periplasm) (SULFACabcpp)
   ATP C10H12N5O13P3 [cytosol] + H2O [cytosol] + Sulfoacetate [periplasm] => ADP C10H12N5O10P2 [cytosol] + H+ [cytosol] + Phosphate [cytosol] + Sulfoacetate [cytosol]

201. Taurine transport via ABC system (periplasm) (TAURabcpp), EC 3.6.3.36
   ATP C10H12N5O13P3 [cytosol] + H2O [cytosol] + Taurine C2H7NO3S [periplasm] => ADP C10H12N5O10P2 [cytosol] + H+ [cytosol] + Taurine C2H7NO3S [cytosol] + Phosphate [cytosol]

202. Thiol:disulfide reductase (DsbC) (TDSR1)
   Protein disulfide isomerase II (oxidized) [periplasm] + Fused thiol:disulfide interchange protein (reduced) [cytosol] => Fused thiol:disulfide interchange protein (oxidized) [cytosol] + Protein disulfide isomerase II (reduced) [periplasm]

203. Thiol:disulfide reductase (DsbG) (TDSR2)
   Fused thiol:disulfide interchange protein (reduced) [cytosol] + Periplasmic disulfide isomerase/thiol-disulphide oxidase (oxidized) [periplasm] => Fused thiol:disulfide interchange protein (oxidized) [cytosol] + Periplasmic disulfide isomerase/thiol-disulphide oxidase (reduced) [periplasm]

204. Thymidine transport in via proton symport (periplasm) (THMDt2pp)
   H+ [periplasm] + Thymidine C10H14N2O5 [periplasm] => Thymidine C10H14N2O5 [cytosol] + H+ [cytosol]

205. Thiamine transport via ABC system (periplasm) (THMabcpp)
   ATP C10H12N5O13P3 [cytosol] + H2O [cytosol] + Thiamin [periplasm] => ADP C10H12N5O10P2 [cytosol] + H+ [cytosol] + Thiamin [cytosol] + Phosphate [cytosol]

206. Trehalose transport via PEP:Pyr PTS (periplasm) (TREptspp), EC 2.7.1.69
   Phosphoenolpyruvate [cytosol] + Trehalose [periplasm] => Alpha,alpha'-Trehalose 6-phosphate [cytosol] + Pyruvate [cytosol]

207. L-tryptophan reversible transport via proton symport (periplasm) (TRPt2rpp)
   H+ [periplasm] + trp-L [periplasm] <=> trp-L [cytosol] + H+ [cytosol]

208. L-tyrosine reversible transport via proton symport (periplasm) (TYRt2rpp)
   H+ [periplasm] + tyr-L [periplasm] <=> tyr-L [cytosol] + H+ [cytosol]

209. Uracil transport in via proton symport (periplasm) (URAt2pp)
   H+ [periplasm] + Uracil [periplasm] => H+ [cytosol] + Uracil [cytosol]

210. Uridine transport in via proton symport (periplasm) (URIt2pp)
   H+ [periplasm] + Uridine [periplasm] => H+ [cytosol] + Uridine [cytosol]

211. L-valine transport via ABC system (periplasm) (VALabcpp)
   ATP C10H12N5O13P3 [cytosol] + H2O [cytosol] + val-L [periplasm] => ADP C10H12N5O10P2 [cytosol] + H+ [cytosol] + val-L [cytosol] + Phosphate [cytosol]

212. L-valine reversible transport via proton symport (periplasm) (VALt2rpp)
   H+ [periplasm] + val-L [periplasm] <=> H+ [cytosol] + val-L [cytosol]

213. Xanthine transport in via proton symport (periplasm) (XANt2pp)
   H+ [periplasm] + Xanthine [periplasm] => H+ [cytosol] + Xanthine [cytosol]

214. Xanthine reversible transport (periplasm) (XANtpp)
   Xanthine [periplasm] <=> Xanthine [cytosol]

215. Xanthosine transport via proton symport (periplasm) (XTSNt2rpp)
   H+ [periplasm] + Xanthosine [periplasm] <=> H+ [cytosol] + Xanthosine [cytosol]

216. L-xylulose transport in via proton symport (periplasm) (XYLUt2pp)
   H+ [periplasm] + xylu-L [periplasm] => H+ [cytosol] + xylu-L [cytosol]

217. D-xylose transport via ABC system (periplasm) (XYLabcpp)
   ATP C10H12N5O13P3 [cytosol] + H2O [cytosol] + xyl-D [periplasm] => ADP C10H12N5O10P2 [cytosol] + H+ [cytosol] + xyl-D [cytosol] + Phosphate [cytosol]

218. L-arabinose transport via ABC system (periplasm) (ARBabcpp), EC 3.6.3.17
   arab-L [periplasm] + ATP C10H12N5O13P3 [cytosol] + H2O [cytosol] => ADP C10H12N5O10P2 [cytosol] + H+ [cytosol] + Phosphate [cytosol] + arab-L [cytosol]

219. L-arabinose transport via proton symport (periplasm) (ARBt2rpp)
   arab-L [periplasm] + H+ [periplasm] <=> H+ [cytosol] + arab-L [cytosol]

220. L-arabinose transport via proton antiport (periplasm) (ARBt3ipp)
   arab-L [cytosol] + H+ [periplasm] => arab-L [periplasm] + H+ [cytosol]

221. Arginine/agmatine antiport (periplasm) (ARGAGMt7pp)
   Agmatine [cytosol] + arg-L [periplasm] <=> arg-L [cytosol] + Agmatine [periplasm]

222. L-arginine transport out via proton antiport (cytoplasm to periplasm) (ARGt3pp)
   arg-L [cytosol] + H+ [periplasm] => H+ [cytosol] + arg-L [periplasm]

223. Lysine/Cadaverine antiporter (periplasm) (CADVtpp)
   1,5-Diaminopentane [cytosol] + H+ [periplasm] + lys-L [periplasm] => H+ [cytosol] + 1,5-Diaminopentane [periplasm] + lys-L [cytosol]

224. L-lysine transport out via proton antiport (cytoplasm to periplasm) (LYSt3pp)
   H+ [periplasm] + lys-L [cytosol] => H+ [cytosol] + lys-L [periplasm]

225. D-carnitine transport via ABC system (periplasm) (CRNDabcpp)
   ATP C10H12N5O13P3 [cytosol] + crn-D [periplasm] + H2O [cytosol] => ADP C10H12N5O10P2 [cytosol] + H+ [cytosol] + crn-D [cytosol] + Phosphate [cytosol]

226. D-carnitine outward transport (H+ antiport) (CRNDt2rpp)
   crn-D [periplasm] + H+ [periplasm] <=> H+ [cytosol] + crn-D [cytosol]

227. L-carnitine/D-carnitine antiporter (periplasm) (CRNt8pp)
   crn-D [cytosol] + L-Carnitine [periplasm] => crn-D [periplasm] + L-Carnitine [cytosol]

228. Formate transport via proton symport (uptake only, periplasm) (FORt2pp)
   Formate [periplasm] + H+ [periplasm] => H+ [cytosol] + Formate [cytosol]

229. Formate transport via diffusion (cytoplasm to periplasm) (FORtppi)
   Formate [cytosol] => Formate [periplasm]

230. Glutathione export via ABC system (cytoplasm to periplasm) (GTHRDabc2pp)
   ATP C10H12N5O13P3 [cytosol] + Reduced glutathione [cytosol] + H2O [cytosol] => ADP C10H12N5O10P2 [cytosol] + H+ [cytosol] + Phosphate [cytosol] + Reduced glutathione [periplasm]

231. Reduced glutathione via ABC system (periplasm) (GTHRDabcpp)
   ATP C10H12N5O13P3 [cytosol] + Reduced glutathione [periplasm] + H2O [cytosol] => Reduced glutathione [cytosol] + ADP C10H12N5O10P2 [cytosol] + H+ [cytosol] + Phosphate [cytosol]

232. Indole transport via proton symport, irreversible (periplasm) (INDOLEt2pp)
   H+ [cytosol] + Indole [cytosol] => Indole [periplasm] + H+ [periplasm]

233. Indole transport via proton symport, reversible (periplasm) (INDOLEt2rpp)
   H+ [periplasm] + Indole [periplasm] <=> Indole [cytosol] + H+ [cytosol]

234. Lactose transport via proton aniport (periplasm) (LCTSt3ipp)
   H+ [periplasm] + Lactose C12H22O11 [cytosol] => H+ [cytosol] + Lactose C12H22O11 [periplasm]

235. Lactose transport via proton symport (periplasm) (LCTStpp)
   H+ [periplasm] + Lactose C12H22O11 [periplasm] <=> H+ [cytosol] + Lactose C12H22O11 [cytosol]

236. Melibiose transport in via symport (periplasm) (MELIBt2pp)
   H+ [periplasm] + Melibiose C12H22O11 [periplasm] => H+ [cytosol] + Melibiose C12H22O11 [cytosol]

237. Melibiose transport in via antiport (periplasm) (MELIBt3ipp)
   H+ [periplasm] + Melibiose C12H22O11 [cytosol] => H+ [cytosol] + Melibiose C12H22O11 [periplasm]

238. L-threonine efflux transport via proton antiport (periplasm) (THRt2pp)
   H+ [periplasm] + thr-L [cytosol] => H+ [cytosol] + thr-L [periplasm]

239. L-threonine reversible transport via proton symport (periplasm) (THRt2rpp)
   H+ [periplasm] + thr-L [periplasm] <=> thr-L [cytosol] + H+ [cytosol]